Cardiolipin Biosynthesis CL(i-13:0/18:2(9Z,11Z)/i-14:0/a-21:0) (SMP0055086, PW055994)

Organism: Homo sapiens
Category: Disease

Summary
Cardiolipin (CL) is an important component of the inner mitochondrial membrane where it constitutes about 20% of the total lipid composition. It is essential for the optimal function of numerous enzymes that are involved in mitochondrial energy metabolism. (Wikipedia) Cardiolipin biosynthesis occurs mainly in the mitochondria, but there also exists an alternative synthesis route for CDP-diacylglycerol that takes place in the endoplasmic reticulum. This second route may supplement this pathway. All membrane-localized enzymes are coloured dark green in the image. First, dihydroxyacetone phosphate (or glycerone phosphate) from glycolysis is used by the cytosolic enzyme glycerol-3-phosphate dehydrogenase [NAD(+)] to synthesize sn-glycerol 3-phosphate. Second, the mitochondrial outer membrane enzyme glycerol-3-phosphate acyltransferase esterifies an acyl-group to the sn-1 position of sn-glycerol 3-phosphate to form 1-acyl-sn-glycerol 3-phosphate (lysophosphatidic acid or LPA). Third, the enzyme 1-acyl-sn-glycerol-3-phosphate acyltransferase converts LPA into phosphatidic acid (PA or 1,2-diacyl-sn-glycerol 3-phosphate) by esterifying an acyl-group to the sn-2 position of the glycerol backbone. PA is then transferred to the inner mitochondrial membrane to continue cardiolipin synthesis. Fourth, magnesium-dependent phosphatidate cytidylyltransferase catalyzes the conversion of PA into CDP-diacylglycerol. Fifth, CDP-diacylglycerol--glycerol-3-phosphate 3-phosphatidyltransferase synthesizes phosphatidylglycerophosphate (PGP). Sixth, phosphatidylglycerophosphatase and protein-tyrosine phosphatase dephosphorylates PGP to form phosphatidylglycerol (PG). Last, cardiolipin synthase catalyzes the synthesis of cardiolipin by transferring a phosphatidyl group from a second CDP-diacylglycerol to PG. It requires a divalent metal cation cofactor. Newly synthesized cardiolipins undergo remodeling, a process carried out by the enzyme tafazzin. A mutated tafazzin gene disrupts this post-synthetic remodeling and causes Barth syndrome (BTHS), an X-linked human disease (PMID: 16973164). BTHS patients seem to lack acyl specificity and consequently, many potential cardiolipin species can exist (PMID: 16226238).

Proteins
Phosphatidate cytidylyltransferase 2 (CDS2, O95674); Cardiolipin synthase (CRLS1, Q9UJA2); CDP-diacylglycerol--glycerol-3-phosphate 3-phosphatidyltransferase, mitochondrial (PGS1, Q32NB8); Glycerol-3-phosphate acyltransferase 1, mitochondrial (GPAM, Q9HCL2); Glycerol-3-phosphate dehydrogenase [NAD(+)], cytoplasmic (GPD1, P21695); Phosphatidylglycerophosphatase and protein-tyrosine phosphatase 1 (PTPMT1, Q8WUK0); 1-acyl-sn-glycerol-3-phosphate acyltransferase epsilon (AGPAT5, Q9NUQ2)

Metabolites
(9Z,11Z)-Octadecadienoyl-CoA; CDP-DG(i-13:0/18:2(9Z,11Z)); CDP-DG(i-14:0/a-21:0); CL(i-13:0/18:2(9Z,11Z)/i-14:0/a-21:0); Coenzyme A; Cytidine monophosphate; Cytidine triphosphate; Dihydroxyacetone phosphate; Glycerol 3-phosphate; Hydrogen Ion; Isotridecanoyl-CoA; LPA(i-13:0/0:0); NAD; NADH; PA(i-13:0/18:2(9Z,11Z)); PG(i-13:0/18:2(9Z,11Z)); PGP(i-13:0/18:2(9Z,11Z)); Phosphate; Pyrophosphate; Water

Steps
1. NADH + Dihydroxyacetone phosphate + Hydrogen Ion => NAD + Glycerol 3-phosphate; enzyme: Glycerol-3-phosphate dehydrogenase [NAD(+)], cytoplasmic (GPD1)
2. Isotridecanoyl-CoA + Glycerol 3-phosphate => Coenzyme A + LPA(i-13:0/0:0); enzyme: Glycerol-3-phosphate acyltransferase 1, mitochondrial (GPAM)
3. LPA(i-13:0/0:0) + (9Z,11Z)-Octadecadienoyl-CoA => PA(i-13:0/18:2(9Z,11Z)) + Coenzyme A; enzyme: 1-acyl-sn-glycerol-3-phosphate acyltransferase epsilon (AGPAT5)
4. PA(i-13:0/18:2(9Z,11Z)) + Cytidine triphosphate => CDP-DG(i-13:0/18:2(9Z,11Z)) + Pyrophosphate; enzyme: Phosphatidate cytidylyltransferase 2 (CDS2); EC 2.7.7.41
5. CDP-DG(i-13:0/18:2(9Z,11Z)) + Glycerol 3-phosphate => Cytidine monophosphate + PGP(i-13:0/18:2(9Z,11Z)); enzyme: CDP-diacylglycerol--glycerol-3-phosphate 3-phosphatidyltransferase, mitochondrial (PGS1); EC 2.7.8.5
6. Water + PGP(i-13:0/18:2(9Z,11Z)) => PG(i-13:0/18:2(9Z,11Z)) + Phosphate; enzyme: Phosphatidylglycerophosphatase and protein-tyrosine phosphatase 1 (PTPMT1)
7. PG(i-13:0/18:2(9Z,11Z)) + CDP-DG(i-14:0/a-21:0) => Cytidine monophosphate + CL(i-13:0/18:2(9Z,11Z)/i-14:0/a-21:0); enzyme: Cardiolipin synthase (CRLS1)

Linked pathways
Glycolysis via Dihydroxyacetone phosphate

References
PMID 16678169, PMID 21173190, PMID 22409430, PMID 18238778, PMID 16460752, PMID 24549054, PMID 7772607, PMID 14702039, PMID 17974005